One subsystem of ProkkaHalomonasModel (EnuhBlaise/Halomonas-elongata-Genome-Scale-Model), a genome-scale metabolic model of an organism or community that the file does not name: 20 reactions and 36 genes.
The model file names no subsystems; reactions are grouped by the subsystem or pathway that their identifiers have in BiGG, VMH, KEGG or MetaCyc, so a group may be only a fragment of its pathway.

1. Alcohol dehydrogenase (ethanol, NADP), EC 1.1.1.1, 1.1.1.184, 1.1.1.2
   Ethanol + NADP+ ⇌ Acetaldehyde + H+ + NADPH  (cytosol)
   Genes: JKPJFFLP_03320

2. Enolase, EC 4.2.1.11
   D-Glycerate 2-phosphate ⇌ H2O + Phosphoenolpyruvate  (cytosol)
   Genes: JKPJFFLP_02872 or JKPJFFLP_05411

3. Pyruvate kinase, EC 2.7.1.40
   ADP + H+ + Phosphoenolpyruvate → ATP + Pyruvate  (cytosol)
   Genes: JKPJFFLP_03278 or JKPJFFLP_03645

4. L-lactate dehydrogenase, EC 1.1.1.27
   L-Lactate + NAD+ ⇌ H+ + NADH + Pyruvate  (cytosol)
   Genes: JKPJFFLP_04685

5. Pyruvate dehydrogenase, EC 2.3.1.12
   CoA + NAD+ + Pyruvate → Acetyl-CoA + CO2 + NADH  (cytosol)
   Genes: (JKPJFFLP_00809 and JKPJFFLP_00810 and JKPJFFLP_00811) or (JKPJFFLP_00809 and JKPJFFLP_00810 and JKPJFFLP_00811 and JKPJFFLP_00812)

6. Glycine-cleavage complex, EC 1.8.1.4
   NAD+ + Dihydrolipolprotein → H+ + NADH + Lipoylprotein  (cytosol)
   Genes: JKPJFFLP_00809 or (JKPJFFLP_03716 and JKPJFFLP_04261 and JKPJFFLP_04262) or (JKPJFFLP_00642 and JKPJFFLP_03716 and JKPJFFLP_04261 and JKPJFFLP_04262)

7. Phosphoglycerate mutase, EC 5.4.2.12
   D-Glycerate 2-phosphate ⇌ 3-Phospho-D-glycerate  (cytosol)
   Genes: JKPJFFLP_00483 or JKPJFFLP_00835 or JKPJFFLP_01076 or JKPJFFLP_03744

8. Phosphoglycerate kinase, EC 2.7.2.3
   3-Phospho-D-glycerate + ATP ⇌ 3-Phospho-D-glyceroyl phosphate + ADP  (cytosol)
   Genes: JKPJFFLP_05408

9. Glyceraldehyde-3-phosphate dehydrogenase, EC 1.2.1.59
   Glyceraldehyde 3-phosphate + NAD+ + Phosphate ⇌ 3-Phospho-D-glyceroyl phosphate + H+ + NADH  (cytosol)
   Genes: JKPJFFLP_05407

10. Glyceraldehyde-3-phosphate dehydrogenase (NAD(P)+) (phosphorylating), EC 1.2.1.59
   3-Phospho-D-glyceroyl phosphate + H+ + NADPH → Glyceraldehyde 3-phosphate + NADP+ + Phosphate  (cytosol)
   Genes: JKPJFFLP_01441

11. Fructose-bisphosphate aldolase, EC 4.1.2.13
   D-Fructose 1,6-bisphosphate ⇌ Dihydroxyacetone phosphate + Glyceraldehyde 3-phosphate  (cytosol)
   Genes: JKPJFFLP_00976 or JKPJFFLP_02529 or JKPJFFLP_03594 or JKPJFFLP_05324

12. Triose-phosphate isomerase, EC 5.3.1.1
   Dihydroxyacetone phosphate ⇌ Glyceraldehyde 3-phosphate  (cytosol)
   Genes: JKPJFFLP_05408 or JKPJFFLP_05409

13. Fructose-bisphosphatase, EC 3.1.3.11
   D-Fructose 1,6-bisphosphate + H2O → D-Fructose 6-phosphate + Phosphate  (cytosol)
   Genes: JKPJFFLP_02665

14. Phosphofructokinase, EC 2.7.1.11
   ATP + D-Fructose 6-phosphate → ADP + D-Fructose 1,6-bisphosphate + H+  (cytosol)
   Genes: JKPJFFLP_03277

15. Glucose-6-phosphate isomerase, EC 5.3.1.9
   D-Glucose 6-phosphate ⇌ D-Fructose 6-phosphate  (cytosol)
   Genes: JKPJFFLP_04359

16. Glucose-6-phosphate phosphatase, EC 3.1.3.9
   D-Glucose 6-phosphate + H2O → D-Glucose + Phosphate  (cytosol)
   Genes: JKPJFFLP_03759

17. Hexokinase (D-glucose:ATP), EC 2.7.1.2
   ATP + D-Glucose → ADP + D-Glucose 6-phosphate + H+  (cytosol)
   Genes: JKPJFFLP_00771 or JKPJFFLP_02731 or JKPJFFLP_03777

18. Glycogen phosphorylase
   Glycogen + Phosphate → D-Glucose 1-phosphate  (cytosol)
   Genes: JKPJFFLP_00855

19. Glucose-1-phosphate adenylyltransferase, EC 2.7.7.27
   ATP + D-Glucose 1-phosphate + H+ → ADPglucose + Diphosphate  (cytosol)
   Genes: JKPJFFLP_04226

20. Glycogen synthase (ADPGlc), EC 2.4.1.21
   ADPglucose → ADP + Glycogen + H+  (cytosol)
   Genes: JKPJFFLP_00697

Genes: JKPJFFLP_03320, JKPJFFLP_02872, JKPJFFLP_05411, JKPJFFLP_00976, JKPJFFLP_02529, JKPJFFLP_03594, JKPJFFLP_05324, JKPJFFLP_02665, JKPJFFLP_03759, JKPJFFLP_05407, JKPJFFLP_01441, JKPJFFLP_00809, JKPJFFLP_03716, JKPJFFLP_04261, JKPJFFLP_04262, JKPJFFLP_00642, JKPJFFLP_00855, JKPJFFLP_00697, JKPJFFLP_04226, JKPJFFLP_00771, JKPJFFLP_02731, JKPJFFLP_03777, JKPJFFLP_04685, JKPJFFLP_00810, JKPJFFLP_00811, JKPJFFLP_00812, JKPJFFLP_03277, JKPJFFLP_04359, JKPJFFLP_05408, JKPJFFLP_00483, JKPJFFLP_00835, JKPJFFLP_01076, JKPJFFLP_03744, JKPJFFLP_03278, JKPJFFLP_03645, JKPJFFLP_05409

Subsystem: Glycolysis / Gluconeogenesis